One subsystem of 1334 (emmaatlls/git_repository_emma), a genome-scale metabolic model of an organism or community that the file does not name: 13 reactions and 20 genes.
The model file names no subsystems; reactions are grouped by the subsystem or pathway that their identifiers have in BiGG, VMH, KEGG or MetaCyc, so a group may be only a fragment of its pathway.

1. 4 hydroxybenzoate NADPHoxygen oxidoreductase  3 hydroxylating, EC 1.14.13.2, 1.14.13.33
   4-Hydroxybenzoate + H+ + NADPH + O2 => 3,4-Dihydroxybenzoate + H2O + NADP+  (cytosol)
   Genes: BIPGIN_01677

2. Protocatechuate 3 4 dioxygenase, EC 1.13.11.3
   3,4-Dihydroxybenzoate + O2 => Cis,cis-Butadiene-1,2,4-tricarboxylate + 2 H+  (cytosol)
   Genes: BIPGIN_01645 and BIPGIN_01646

3. 3 carboxy cis cis muconate cycloisomerase, EC 5.5.1.2
   Cis,cis-Butadiene-1,2,4-tricarboxylate + H+ => 4-Carboxymuconolactone  (cytosol)
   Genes: BIPGIN_01647

4. 4-CARBOXYMUCONOLACTONE-DECARBOXYLASE-RXN, EC 4.1.1.44
   4-Carboxymuconolactone + H+ => 5-Oxo-4,5-dihydrofuran-2-acetate + CO2  (cytosol)
   Genes: BIPGIN_01649

5. Mucolactone isomerase, EC 5.3.3.4
   Mucolactone <=> 5-Oxo-4,5-dihydrofuran-2-acetate  (cytosol)
   Genes: BIPGIN_04650

6. 3-oxoadipate enol-lactone hydrolase, EC 3.1.1.24
   5-Oxo-4,5-dihydrofuran-2-acetate + H2O => 3-Oxoadipate + H+  (cytosol)
   Genes: BIPGIN_01648 or BIPGIN_02188

7. 3-oxoadipate CoA-transferase, EC 2.8.3.6
   3-Oxoadipate + Succinyl-CoA => 3-Oxoadipyl-CoA + Succinate  (cytosol)
   Genes: BIPGIN_01651 and BIPGIN_01652

8. Benzoate 1,2-dioxygenase, EC 1.14.12.10
   Benzoate + H+ + NADH + O2 => Cis-1,2-Dihydroxycyclohexa-3,5-diene-1-carboxylate + NAD+  (cytosol)
   Genes: BIPGIN_04297 or (BIPGIN_04295 and BIPGIN_04296 and BIPGIN_04297)

9. 1,2-dihydrodihydroxybenzoate dehydrogenase, EC 1.3.1.25
   Cis-1,2-Dihydroxycyclohexa-3,5-diene-1-carboxylate + NAD+ => Catechol + CO2 + NADH  (cytosol)
   Genes: BIPGIN_04294

10. Catechol 1,2-dioxygenase;, EC 1.13.11.1
   Catechol + O2 => Cis,cis-Muconate + 2 H+  (cytosol)
   Genes: BIPGIN_04242 or BIPGIN_04648

11. Muconate cycloisomerase, EC 5.5.1.1
   Cis,cis-Muconate + H+ <=> Mucolactone  (cytosol)
   Genes: BIPGIN_04299 or BIPGIN_04649

12. Dehydroshikimate dehydratase, EC 4.2.1.118
   3-Dehydroshikimate => 3,4-Dihydroxybenzoate + H2O  (cytosol)
   Genes: BIPGIN_01644

13. Vanillateoxygen oxidoreductase  demethylating, EC 1.14.13.82
   H+ + NADH + O2 + Vanillate => 3,4-Dihydroxybenzoate + Formaldehyde + H2O + NAD+  (cytosol)
   Genes: BIPGIN_04653

Subsystem: Aromatic Compounds Degradation, B Ketoadipate pathway